AGORA2 Streptococcus agalactiae GB00115: Fatty acid synthesis
Organism: Streptococcus agalactiae GB00115
120 reactions and 9 genes.

1. 10-methyl-undecanoyl-ACPmalonyl-[acyl-carrier-protein] C-acyltransferase (decarboxylating), EC 2.3.1.41
   10-methyl-undecanoyl-ACP + H+ + Malonyl-[acyl-carrier protein] => 12-methyl-3-oxo-tridecanoyl-ACP + acyl carrier protein + CO2  (cytosol)
   Genes: SAG0312_RS119640 and (SAG0312_RS113635 or SAG0312_RS119615)
   MetaNetX MNXR47572

2. 12-methyl-3-oxo-tridecanoyl-ACPNADP+ oxidoreductase, EC 1.1.1.100
   12-methyl-3-oxo-tridecanoyl-ACP + H+ + NADPH <=> 12-methyl-3-hydroxy-tridecanoyl-ACP + NADP+  (cytosol)
   Genes: SAG0312_RS119620 or SAG0312_RS113600
   MetaNetX MNXR27700

3. 12-methyl-tridecanoyl-ACPmalonyl-[acyl-carrier-protein] C-acyltransferase (decarboxylating), EC 2.3.1.41
   12-methyl-tridecanoyl-ACP + H+ + Malonyl-[acyl-carrier protein] => 14-methyl-3-oxo-pentadecanoyl-ACP + acyl carrier protein + CO2  (cytosol)
   Genes: (SAG0312_RS119615 or SAG0312_RS113635) and SAG0312_RS119640
   MetaNetX MNXR47573

4. 14-methyl-3-oxo-pentadecanoyl-ACPNADP+ oxidoreductase, EC 1.1.1.100
   14-methyl-3-oxo-pentadecanoyl-ACP + H+ + NADPH <=> 14-methyl-3-hydroxy-pentadecanoyl-ACP + NADP+  (cytosol)
   Genes: SAG0312_RS113600 or SAG0312_RS119620
   MetaNetX MNXR27704

5. 2-methylpropionyl-ACPmalonyl-[acyl-carrier-protein] C-acyltransferase (decarboxylating), EC 2.3.1.41
   2-methylpropionyl-ACP,isobutyryl-ACP + H+ + Malonyl-[acyl-carrier protein] => 4-methyl-3-oxo-pentanoyl-ACP + acyl carrier protein + CO2  (cytosol)
   Genes: SAG0312_RS119640 and (SAG0312_RS113635 or SAG0312_RS119615)
   MetaNetX MNXR47568

6. 4-methyl-3-oxo-pentanoyl-ACPNADP+ oxidoreductase, EC 1.1.1.100
   4-methyl-3-oxo-pentanoyl-ACP + H+ + NADPH <=> 4-methyl-3-hydroxy-pentanoyl-ACP + NADP+  (cytosol)
   Genes: SAG0312_RS119620 or SAG0312_RS113600
   MetaNetX MNXR27684

7. 3-methylbutanoyl-ACPmalonyl-[acyl-carrier-protein] C-acyltransferase (decarboxylating), EC 2.3.1.41
   3-methylbutanoyl-ACP,isovaleryl-ACP + H+ + Malonyl-[acyl-carrier protein] => 5-methyl-3-oxo-hexanoyl-ACP + acyl carrier protein + CO2  (cytosol)
   Genes: SAG0312_RS119640 and (SAG0312_RS119615 or SAG0312_RS113635)
   MetaNetX MNXR47561

8. 5-methyl-3-oxo-hexanoyl-ACPNADP+ oxidoreductase, EC 1.1.1.100
   5-methyl-3-oxo-hexanoyl-ACP + H+ + NADPH <=> 5-methyl-3-hydroxy-hexanoyl-ACP + NADP+  (cytosol)
   Genes: SAG0312_RS119620 or SAG0312_RS113600
   MetaNetX MNXR27659

9. 5-methyl-3-hydroxy-hexanoyl-ACP hydro-lyase, EC 4.2.1.59
   5-methyl-3-hydroxy-hexanoyl-ACP => 5-methyl-trans-hex-2-enoyl-ACP + H2O  (cytosol)
   MetaNetX MNXR27660

10. 5mthex2eACP[c][e]:nad[c]P+ oxidoreductase (A-specific), EC 1.3.1.10
   5-methyl-trans-hex-2-enoyl-ACP + H+ + NADPH => 5-methyl-hexanoyl-ACP + NADP+  (cytosol)
   MetaNetX MNXR27661

11. 5-methyl-hexanoyl-ACPmalonyl-[acyl-carrier-protein] C-acyltransferase (decarboxylating), EC 2.3.1.41
   5-methyl-hexanoyl-ACP + H+ + Malonyl-[acyl-carrier protein] => 7-methyl-3-oxo-octanoyl-ACP + acyl carrier protein + CO2  (cytosol)
   Genes: SAG0312_RS119640 and (SAG0312_RS119615 or SAG0312_RS113635)
   MetaNetX MNXR47562

12. 7-methyl-3-oxo-octanoyl-ACPNADP+ oxidoreductase, EC 1.1.1.100
   7-methyl-3-oxo-octanoyl-ACP + H+ + NADPH <=> 7-methyl-3-hydroxy-octanoyl-ACP + NADP+  (cytosol)
   Genes: SAG0312_RS113600 or SAG0312_RS119620
   MetaNetX MNXR27663

13. 7-methyl-3-hydroxy-octanoyl-ACP hydro-lyase, EC 4.2.1.59
   7-methyl-3-hydroxy-octanoyl-ACP => 7-methyl-trans-oct-2-enoyl-ACP + H2O  (cytosol)
   MetaNetX MNXR27664

14. 7mtoct2eACP[c][e]:nad[c]P+ oxidoreductase (A-specific), EC 1.3.1.10
   7-methyl-trans-oct-2-enoyl-ACP + H+ + NADPH => 7-methyl-octanoyl-ACP + NADP+  (cytosol)
   MetaNetX MNXR27665

15. 7-methyl-octanoyl-ACPmalonyl-[acyl-carrier-protein] C-acyltransferase (decarboxylating), EC 2.3.1.41
   7-methyl-octanoyl-ACP + H+ + Malonyl-[acyl-carrier protein] => 9-methyl-3-oxo-decanoyl-ACP + acyl carrier protein + CO2  (cytosol)
   Genes: SAG0312_RS119640 and (SAG0312_RS113635 or SAG0312_RS119615)
   MetaNetX MNXR47563

16. 9-methyl-3-oxo-decanoyl-ACPNADP+ oxidoreductase, EC 1.1.1.100
   9-methyl-3-oxo-decanoyl-ACP + H+ + NADPH <=> 9-methyl-3-hydroxy-decanoyl-ACP + NADP+  (cytosol)
   Genes: SAG0312_RS119620 or SAG0312_RS113600
   MetaNetX MNXR27667

17. 9-methyl-3-hydroxy-decanoyl-ACP hydro-lyase, EC 4.2.1.59
   9-methyl-3-hydroxy-decanoyl-ACP => 9-methyl-trans-dec-2-enoyl-ACP + H2O  (cytosol)
   MetaNetX MNXR27668

18. 9-methyl-trans-dec-2-enoyl-ACPNAD+ oxidoreductase (A-specific), EC 1.3.1.9
   9-methyl-trans-dec-2-enoyl-ACP + H+ + NADH => 9-methyl-decanoyl-ACP + NAD+  (cytosol)
   MetaNetX MNXR27715

19. 9-methyl-decanoyl-ACPmalonyl-[acyl-carrier-protein] C-acyltransferase (decarboxylating), EC 2.3.1.41
   9-methyl-decanoyl-ACP + H+ + Malonyl-[acyl-carrier protein] => 11-methyl-3-oxo-dodecanoyl-ACP + acyl carrier protein + CO2  (cytosol)
   Genes: (SAG0312_RS119615 or SAG0312_RS113635) and SAG0312_RS119640
   MetaNetX MNXR47564

20. 11-methyl-3-oxo-dodecanoyl-ACPNADP+ oxidoreductase, EC 1.1.1.100
   11-methyl-3-oxo-dodecanoyl-ACP + H+ + NADPH <=> 11-methyl-3-hydroxy-dodecanoyl-ACP + NADP+  (cytosol)
   Genes: SAG0312_RS113600 or SAG0312_RS119620
   MetaNetX MNXR27671

21. 11-methyl-3-hydroxy-dodecanoyl-ACP hydro-lyase, EC 4.2.1.59
   11-methyl-3-hydroxy-dodecanoyl-ACP => 11-methyl-trans-dodec-2-enoyl-ACP + H2O  (cytosol)
   MetaNetX MNXR27672

22. 11-methyl-trans-dodec-2-enoyl-ACPNAD+ oxidoreductase (A-specific), EC 1.3.1.9
   11-methyl-trans-dodec-2-enoyl-ACP + H+ + NADH => 11-methyl-dodecanoyl-ACP + NAD+  (cytosol)
   MetaNetX MNXR27716

23. 11-methyl-dodecanoyl-ACPmalonyl-[acyl-carrier-protein] C-acyltransferase (decarboxylating), EC 2.3.1.41
   11-methyl-dodecanoyl-ACP + H+ + Malonyl-[acyl-carrier protein] => 13-methyl-3-oxo-tetra-decanoyl-ACP + acyl carrier protein + CO2  (cytosol)
   Genes: SAG0312_RS119640 and (SAG0312_RS113635 or SAG0312_RS119615)
   MetaNetX MNXR47565

24. 13-methyl-3-oxo-tetra-decanoyl-ACPNADP+ oxidoreductase, EC 1.1.1.100
   13-methyl-3-oxo-tetra-decanoyl-ACP + H+ + NADPH <=> 13-methyl-3-hydroxy-tetra-decanoyl-ACP + NADP+  (cytosol)
   Genes: SAG0312_RS119620 or SAG0312_RS113600
   MetaNetX MNXR27675

25. 13-methyl-3-hydroxy-tetra-decanoyl-ACP hydro-lyase, EC 4.2.1.59
   13-methyl-3-hydroxy-tetra-decanoyl-ACP => 13-methyl-trans-tetra-dec-2-enoyl-ACP + H2O  (cytosol)
   MetaNetX MNXR27676

26. 13-methyl-trans-tetra-dec-2-enoyl-ACPNAD+ oxidoreductase (A-specific), EC 1.3.1.9
   13-methyl-trans-tetra-dec-2-enoyl-ACP + H+ + NADH => 13-methyl-tetra-decanoyl-ACP + NAD+  (cytosol)
   MetaNetX MNXR27717

27. 13-methyl-tetra-decanoyl-ACPmalonyl-[acyl-carrier-protein] C-acyltransferase (decarboxylating), EC 2.3.1.41
   13-methyl-tetra-decanoyl-ACP + H+ + Malonyl-[acyl-carrier protein] => 15-methyl-3-oxo-hexa-decanoyl-ACP + acyl carrier protein + CO2  (cytosol)
   Genes: SAG0312_RS119640 and (SAG0312_RS119615 or SAG0312_RS113635)
   MetaNetX MNXR47566

28. 15-methyl-3-oxo-hexa-decanoyl-ACPNADP+ oxidoreductase, EC 1.1.1.100
   15-methyl-3-oxo-hexa-decanoyl-ACP + H+ + NADPH <=> 15-methyl-3-hydroxy-hexa-decanoyl-ACP + NADP+  (cytosol)
   Genes: SAG0312_RS113600 or SAG0312_RS119620
   MetaNetX MNXR27679

29. 15-methyl-3-hydroxy-hexa-decanoyl-ACP hydro-lyase, EC 4.2.1.59
   15-methyl-3-hydroxy-hexa-decanoyl-ACP => 15-methyl-trans-hexa-dec-2-enoyl-ACP + H2O  (cytosol)
   MetaNetX MNXR27680

30. 15mtpalm2eACP[c][e]:nad[c]P+ oxidoreductase (A-specific), EC 1.3.1.10
   15-methyl-trans-hexa-dec-2-enoyl-ACP + H+ + NADPH => 15-methyl-hexa-decanoyl-ACP + NADP+  (cytosol)
   MetaNetX MNXR27681

31. 4-methyl-3-oxo-hexanoyl-ACPmalonyl-[acyl-carrier-protein] C-acyltransferase (decarboxylating), EC 2.3.1.41
   2-methylbutanoyl-ACP,2-methylbutyryl-ACP + H+ + Malonyl-[acyl-carrier protein] => 4-methyl-3-oxo-hexanoyl-ACP + acyl carrier protein + CO2  (cytosol)
   Genes: (SAG0312_RS113635 or SAG0312_RS119615) and SAG0312_RS119640
   MetaNetX MNXR47554

32. 4-methyl-3-oxo-hexanoyl-ACPNADP+ oxidoreductase, EC 1.1.1.100
   4-methyl-3-oxo-hexanoyl-ACP + H+ + NADPH <=> 4-methyl-3-hydroxy-hexanoyl-ACP + NADP+  (cytosol)
   Genes: SAG0312_RS113600 or SAG0312_RS119620
   MetaNetX MNXR27634

33. 4-methyl-3-hydroxy-hexanoyl-ACP hydro-lyase, EC 4.2.1.59
   4-methyl-3-hydroxy-hexanoyl-ACP => 4-methyl-trans-hex-2-enoyl-ACP + H2O  (cytosol)
   MetaNetX MNXR27635

34. 4mthex2eACP[c][e]:nad[c]P+ oxidoreductase (A-specific), EC 1.3.1.10
   4-methyl-trans-hex-2-enoyl-ACP + H+ + NADPH => 4-methyl-hexanoyl-ACP + NADP+  (cytosol)
   MetaNetX MNXR27636

35. 4-methyl-hexanoyl-ACPmalonyl-[acyl-carrier-protein] C-acyltransferase (decarboxylating), EC 2.3.1.41
   4-methyl-hexanoyl-ACP + H+ + Malonyl-[acyl-carrier protein] => 6-methyl-3-oxo-octanoyl-ACP + acyl carrier protein + CO2  (cytosol)
   Genes: SAG0312_RS119640 and (SAG0312_RS119615 or SAG0312_RS113635)
   MetaNetX MNXR47555

36. 6-methyl-3-oxo-octanoyl-ACPNADP+ oxidoreductase, EC 1.1.1.100
   6-methyl-3-oxo-octanoyl-ACP + H+ + NADPH <=> 6-methyl-3-hydroxy-octanoyl-ACP + NADP+  (cytosol)
   Genes: SAG0312_RS113600 or SAG0312_RS119620
   MetaNetX MNXR27638

37. 6-methyl-3-hydroxy-octanoyl-ACP hydro-lyase, EC 4.2.1.59
   6-methyl-3-hydroxy-octanoyl-ACP => 6-methyl-trans-oct-2-enoyl-ACP + H2O  (cytosol)
   MetaNetX MNXR27639

38. 6-methyl-trans-oct-2-enoyl-ACPNAD+ oxidoreductase (A-specific), EC 1.3.1.9
   6-methyl-trans-oct-2-enoyl-ACP + H+ + NADH => 6-methyl-octanoyl-ACP + NAD+  (cytosol)
   MetaNetX MNXR27708

39. 6-methyl-octanoyl-ACPmalonyl-[acyl-carrier-protein] C-acyltransferase (decarboxylating), EC 2.3.1.41
   6-methyl-octanoyl-ACP + H+ + Malonyl-[acyl-carrier protein] => 8-methyl-3-oxo-decanoyl-ACP + acyl carrier protein + CO2  (cytosol)
   Genes: SAG0312_RS119640 and (SAG0312_RS113635 or SAG0312_RS119615)
   MetaNetX MNXR47556

40. 8-methyl-3-oxo-decanoyl-ACPNADP+ oxidoreductase, EC 1.1.1.100
   8-methyl-3-oxo-decanoyl-ACP + H+ + NADPH <=> 8-methyl-3-hydroxy-decanoyl-ACP + NADP+  (cytosol)
   Genes: SAG0312_RS113600 or SAG0312_RS119620
   MetaNetX MNXR27642

41. 8-methyl-3-hydroxy-decanoyl-ACP hydro-lyase, EC 4.2.1.59
   8-methyl-3-hydroxy-decanoyl-ACP => 8-methyl-trans-dec-2-enoyl-ACP + H2O  (cytosol)
   MetaNetX MNXR27643

42. 8-methyl-trans-dec-2-enoyl-ACPNAD+ oxidoreductase (A-specific), EC 1.3.1.9
   8-methyl-trans-dec-2-enoyl-ACP + H+ + NADH => 8-methyl-decanoyl-ACP + NAD+  (cytosol)
   MetaNetX MNXR27709

43. 8-methyl-decanoyl-ACPmalonyl-[acyl-carrier-protein] C-acyltransferase (decarboxylating), EC 2.3.1.41
   8-methyl-decanoyl-ACP + H+ + Malonyl-[acyl-carrier protein] => 10-methyl-3-oxo-dodecanoyl-ACP + acyl carrier protein + CO2  (cytosol)
   Genes: (SAG0312_RS113635 or SAG0312_RS119615) and SAG0312_RS119640
   MetaNetX MNXR47557

44. 10-methyl-3-oxo-dodecanoyl-ACPNADP+ oxidoreductase, EC 1.1.1.100
   10-methyl-3-oxo-dodecanoyl-ACP + H+ + NADPH <=> 10-methyl-3-hydroxy-dodecanoyl-ACP + NADP+  (cytosol)
   Genes: SAG0312_RS119620 or SAG0312_RS113600
   MetaNetX MNXR27646

45. 10-methyl-3-hydroxy-dodecanoyl-ACP hydro-lyase, EC 4.2.1.59
   10-methyl-3-hydroxy-dodecanoyl-ACP => 10-methyl-trans-dodec-2-enoyl-ACP + H2O  (cytosol)
   MetaNetX MNXR27647

46. 10mtddec2eACP[c][e]:nad[c]P+ oxidoreductase (A-specific), EC 1.3.1.10
   10-methyl-trans-dodec-2-enoyl-ACP + H+ + NADPH => 10-methyl-dodecanoyl-ACP + NADP+  (cytosol)
   MetaNetX MNXR27648

47. 10-methyl-dodecanoyl-ACPmalonyl-[acyl-carrier-protein] C-acyltransferase (decarboxylating), EC 2.3.1.41
   10-methyl-dodecanoyl-ACP + H+ + Malonyl-[acyl-carrier protein] => 12-methyl-3-oxo-tetra-decanoyl-ACP + acyl carrier protein + CO2  (cytosol)
   Genes: SAG0312_RS119640 and (SAG0312_RS119615 or SAG0312_RS113635)
   MetaNetX MNXR47558

48. 12-methyl-3-oxo-tetra-decanoyl-ACPNADP+ oxidoreductase, EC 1.1.1.100
   12-methyl-3-oxo-tetra-decanoyl-ACP + H+ + NADPH <=> 12-methyl-3-hydroxy-tetra-decanoyl-ACP + NADP+  (cytosol)
   Genes: SAG0312_RS119620 or SAG0312_RS113600
   MetaNetX MNXR27650

49. 12-methyl-3-hydroxy-tetra-decanoyl-ACP hydro-lyase, EC 4.2.1.59
   12-methyl-3-hydroxy-tetra-decanoyl-ACP => 12-methyl-trans-tetra-dec-2-enoyl-ACP + H2O  (cytosol)
   MetaNetX MNXR27651

50. 12-methyl-trans-tetra-dec-2-enoyl-ACPNAD+ oxidoreductase (A-specific), EC 1.3.1.9
   12-methyl-trans-tetra-dec-2-enoyl-ACP + H+ + NADH => 12-methyl-tetra-decanoyl-ACP + NAD+  (cytosol)
   MetaNetX MNXR27711

51. 12-methyl-tetra-decanoyl-ACPmalonyl-[acyl-carrier-protein] C-acyltransferase (decarboxylating), EC 2.3.1.41
   12-methyl-tetra-decanoyl-ACP + H+ + Malonyl-[acyl-carrier protein] => 14-methyl-3-oxo-hexa-decanoyl-ACP + acyl carrier protein + CO2  (cytosol)
   Genes: (SAG0312_RS113635 or SAG0312_RS119615) and SAG0312_RS119640
   MetaNetX MNXR47559

52. 14-methyl-3-oxo-hexa-decanoyl-ACPNADP+ oxidoreductase, EC 1.1.1.100
   14-methyl-3-oxo-hexa-decanoyl-ACP + H+ + NADPH <=> 14-methyl-3-hydroxy-hexa-decanoyl-ACP + NADP+  (cytosol)
   Genes: SAG0312_RS113600 or SAG0312_RS119620
   MetaNetX MNXR27654

53. 14-methyl-3-hydroxy-hexa-decanoyl-ACP hydro-lyase, EC 4.2.1.59
   14-methyl-3-hydroxy-hexa-decanoyl-ACP => 14-methyl-trans-hexa-dec-2-enoyl-ACP + H2O  (cytosol)
   MetaNetX MNXR27655

54. 14mtpalm2eACP[c][e]:nad[c]P+ oxidoreductase (A-specific), EC 1.3.1.10
   14-methyl-trans-hexa-dec-2-enoyl-ACP + H+ + NADPH => 14-methyl-hexa-decanoyl-ACP + NADP+  (cytosol)
   MetaNetX MNXR27656

55. 4-methyl-pentanoyl-ACPmalonyl-[acyl-carrier-protein] C-acyltransferase (decarboxylating), EC 2.3.1.41
   4-methyl-pentanoyl-ACP + H+ + Malonyl-[acyl-carrier protein] => 6-methyl-3-oxo-heptanoyl-ACP + acyl carrier protein + CO2  (cytosol)
   Genes: (SAG0312_RS113635 or SAG0312_RS119615) and SAG0312_RS119640
   MetaNetX MNXR47569

56. 6-methyl-3-oxo-heptanoyl-ACPNADP+ oxidoreductase, EC 1.1.1.100
   6-methyl-3-oxo-heptanoyl-ACP + H+ + NADPH <=> 6-methyl-3-hydroxy-heptanoyl-ACP + NADP+  (cytosol)
   Genes: SAG0312_RS113600 or SAG0312_RS119620
   MetaNetX MNXR27688

57. 6-methyl-heptanoyl-ACPmalonyl-[acyl-carrier-protein] C-acyltransferase (decarboxylating), EC 2.3.1.41
   6-methyl-heptanoyl-ACP + H+ + Malonyl-[acyl-carrier protein] => 8-methyl-3-oxo-nonanoyl-ACP + acyl carrier protein + CO2  (cytosol)
   Genes: SAG0312_RS119640 and (SAG0312_RS113635 or SAG0312_RS119615)
   MetaNetX MNXR47570

58. 8-methyl-3-oxo-nonanoyl-ACPNADP+ oxidoreductase, EC 1.1.1.100
   8-methyl-3-oxo-nonanoyl-ACP + H+ + NADPH <=> 8-methyl-3-hydroxy-nonanoyl-ACP + NADP+  (cytosol)
   Genes: SAG0312_RS113600 or SAG0312_RS119620
   MetaNetX MNXR27692

59. 8-methyl-nonanoyl-ACPmalonyl-[acyl-carrier-protein] C-acyltransferase (decarboxylating), EC 2.3.1.41
   8-methyl-nonanoyl-ACP + H+ + Malonyl-[acyl-carrier protein] => 10-methyl-3-oxo-undecanoyl-ACP + acyl carrier protein + CO2  (cytosol)
   Genes: (SAG0312_RS119615 or SAG0312_RS113635) and SAG0312_RS119640
   MetaNetX MNXR47571

60. 10-methyl-3-oxo-undecanoyl-ACPNADP+ oxidoreductase, EC 1.1.1.100
   10-methyl-3-oxo-undecanoyl-ACP + H+ + NADPH <=> 10-methyl-3-hydroxy-undecanoyl-ACP + NADP+  (cytosol)
   Genes: SAG0312_RS119620 or SAG0312_RS113600
   MetaNetX MNXR27696

61. 3-hydroxyacyl-CoA dehydratase (3-hydroxyisobutyryl-CoA), EC 4.2.1.17
   2-Methylprop-2-enoyl-CoA + H2O => (S)-3-Hydroxyisobutyryl-CoA  (cytosol)
   Genes: WP_000667370.1
   MetaNetX MNXR32870

62. 2-Methylprop-2-enoyl-CoA (2-Methylbut-2-enoyl-CoA), EC 4.2.1.17
   2-methylcrotonoyl-CoA(4-) + H2O <=> (2S,3S)-3-hydroxy-2-methylbutanoyl-CoA(4-)  (cytosol)
   Genes: WP_000667370.1
   MetaNetX MNXR1873

63. 3-hydroxyacyl-CoA dehydrogenase (2-Methylacetoacetyl-CoA), EC 1.1.1.35
   (2S,3S)-3-hydroxy-2-methylbutanoyl-CoA(4-) + NAD+ <=> 2-methylacetoacetyl-CoA(4-) + H+ + NADH  (cytosol)
   Genes: (SAG0312_RS115205 and unknown gene) or SAG0312_RS115205
   MetaNetX MNXR2909

64. Fatty-Acid- Coenzyme A Ligase (Tetradecanoate), EC 6.2.1.3
   ATP + CoA + tetradecanoate (n-C14:0) => AMP + Diphosphate + Tetradecanoyl-CoA (n-C14:0CoA)  (cytosol)
   Genes: SAG0312_RS116175 or WP_000894041.1

65. C160 Fatty Acid Activation, EC 6.2.1.3
   ATP + CoA + Hexadecanoate (n-C16:0) => AMP + Palmitoyl-CoA (n-C16:0CoA) + Diphosphate  (cytosol)
   Genes: SAG0312_RS116175 or WP_000894041.1

66. Fatty-Acid- Coenzyme A Ligase (Hexadecenoate)
   ATP + CoA + Hexadecenoate (n-C16:1) <=> AMP + Hexadecenoyl-CoA (n-C16:1CoA) + Diphosphate  (cytosol)
   Genes: SAG0312_RS116175 or WP_000894041.1
   MetaNetX MNXR99156

67. C180 Fatty Acid Activation, EC 6.2.1.3
   ATP + CoA + octadecanoate (n-C18:0) => AMP + Diphosphate + Stearoyl-CoA (n-C18:0CoA)  (cytosol)
   Genes: WP_000894041.1 or SAG0312_RS116175

68. C181 Fatty Acid Activation, EC 6.2.1.3
   ATP + CoA + octadecenoate (n-C18:1) => AMP + Octadecenoyl-CoA (n-C18:1CoA) + Diphosphate  (cytosol)
   Genes: SAG0312_RS116175 or WP_000894041.1

69. fatty-acid--CoA ligase (ANTEISO15), EC 6.2.1.3
   ATP + CoA + Fatty acid (Anteiso-C15:0) <=> fa4coa,Anteiso-C15:0 CoA Anteisopentadecanoyl-CoA + AMP + Diphosphate  (cytosol)
   Genes: SAG0312_RS116175 or WP_000894041.1
   MetaNetX MNXR27602

70. fatty-acid--CoA ligase (ANTEISO17), EC 6.2.1.3
   ATP + CoA + Fatty acid (Anteiso-C17:0) <=> fa12coa,Anteiso-C17:0 CoA Anteisoheptadecanoyl-CoA + AMP + Diphosphate  (cytosol)
   Genes: WP_000894041.1 or SAG0312_RS116175
   MetaNetX MNXR27605

71. fatty-acid--CoA ligase (ISO14), EC 6.2.1.3
   ATP + CoA + Fatty acid (Iso-C14:0) <=> AMP + fa1coa,Iso-C14:0 CoA Isotetradecanoyl-CoA + Diphosphate  (cytosol)
   Genes: WP_000894041.1 or SAG0312_RS116175
   MetaNetX MNXR27601

72. fatty-acid--CoA ligase (ISO15), EC 6.2.1.3
   ATP + CoA + Fatty acid (Iso-C15:0) <=> AMP + fa3coa,Iso-C15:0 CoA Isopentadecanoyl-CoA + Diphosphate  (cytosol)
   Genes: WP_000894041.1 or SAG0312_RS116175
   MetaNetX MNXR27603

73. fatty-acid--CoA ligase (ISO16), EC 6.2.1.3
   ATP + CoA + Fatty acid (iso-C16:0) <=> AMP + fa6coa,Iso-C16:0 CoA Isohexadecanoyl-CoA + Diphosphate  (cytosol)
   Genes: SAG0312_RS116175 or WP_000894041.1
   MetaNetX MNXR27604

74. fatty-acid--CoA ligase (ISO17), EC 6.2.1.3
   ATP + CoA + Fatty acid (Iso-C17:0) <=> AMP + fa11coa, Iso-C17:0 CoA Isoheptadecanoyl-CoA + Diphosphate  (cytosol)
   Genes: WP_000894041.1 or SAG0312_RS116175
   MetaNetX MNXR27606

75. 3-hydroxyacyl-CoA dehydrogenase (acetoacetyl-CoA), EC 1.1.1.35
   Acetoacetyl-CoA + H+ + NADH <=> (S)-3-hydroxybutanoyl-CoA(4-) + NAD+  (cytosol)
   Genes: (unknown gene and SAG0312_RS115205) or SAG0312_RS115205
   MetaNetX MNXR2899

76. 3-hydroxyacyl-CoA dehydratase (3-hydroxybutanoyl-CoA), EC 4.2.1.17
   (S)-3-hydroxybutanoyl-CoA(4-) <=> crotonoyl-CoA(4-) + H2O  (cytosol)
   Genes: WP_000667370.1
   MetaNetX MNXR1863

77. 3-hydroxyacyl-CoA dehydrogenase (3-oxohexanoyl-CoA), EC 1.1.1.35
   3-Oxohexanoyl-CoA + H+ + NADH <=> (S)-3-Hydroxyhexanoyl-CoA + NAD+  (cytosol)
   Genes: (SAG0312_RS115205 and unknown gene) or SAG0312_RS115205
   MetaNetX MNXR2901

78. 3-hydroxyacyl-CoA dehydrogenase (3-oxooctanoyl-CoA), EC 1.1.1.35
   3-Oxooctanoyl-CoA + H+ + NADH <=> (S)-3-Hydroxyoctanoyl-CoA + NAD+  (cytosol)
   Genes: (unknown gene and SAG0312_RS115205) or SAG0312_RS115205
   MetaNetX MNXR2902

79. 3-hydroxyacyl-CoA dehydratase (3-hydroxyoctanoyl-CoA), EC 4.2.1.17
   (S)-3-Hydroxyoctanoyl-CoA <=> H2O + trans-Oct-2-enoyl-CoA  (cytosol)
   Genes: WP_000667370.1
   MetaNetX MNXR1867

80. 3-hydroxyacyl-CoA dehydrogenase (3-oxodecanoyl-CoA), EC 1.1.1.35
   3-Oxodecanoyl-CoA + H+ + NADH <=> (S)-3-Hydroxydecanoyl-CoA + NAD+  (cytosol)
   Genes: (unknown gene and SAG0312_RS115205) or SAG0312_RS115205
   MetaNetX MNXR2903

81. 3-hydroxyacyl-CoA dehydratase (3-hydroxydecanoyl-CoA), EC 4.2.1.17
   (S)-3-Hydroxydecanoyl-CoA <=> trans-Dec-2-enoyl-CoA + H2O  (cytosol)
   Genes: WP_000667370.1
   MetaNetX MNXR1868

82. 3-hydroxyacyl-CoA dehydrogenase (3-oxododecanoyl-CoA), EC 1.1.1.35
   3-Oxododecanoyl-CoA + H+ + NADH <=> (S)-3-Hydroxydodecanoyl-CoA + NAD+  (cytosol)
   Genes: (unknown gene and SAG0312_RS115205) or SAG0312_RS115205
   MetaNetX MNXR2904

83. 3-hydroxyacyl-CoA dehydratase (3-hydroxydodecanoyl-CoA), EC 4.2.1.17
   (S)-3-Hydroxydodecanoyl-CoA <=> trans-Dodec-2-enoyl-CoA + H2O  (cytosol)
   Genes: WP_000667370.1
   MetaNetX MNXR1869

84. 3-hydroxyacyl-CoA dehydrogenase (3-oxotetradecanoyl-CoA), EC 1.1.1.35
   3-Oxotetradecanoyl-CoA + H+ + NADH <=> (S)-3-Hydroxytetradecanoyl-CoA + NAD+  (cytosol)
   Genes: (SAG0312_RS115205 and unknown gene) or SAG0312_RS115205
   MetaNetX MNXR2905

85. 3-hydroxyacyl-CoA dehydratase (3-hydroxytetradecanoyl-CoA), EC 4.2.1.17
   (S)-3-Hydroxytetradecanoyl-CoA <=> H2O + trans-Tetradec-2-enoyl-CoA  (cytosol)
   Genes: WP_000667370.1
   MetaNetX MNXR1870

86. 3-hydroxyacyl-CoA dehydrogenase (3-oxohexadecanoyl-CoA), EC 1.1.1.35
   3-oxopalmitoyl-CoA(4-) + H+ + NADH <=> (S)-3-Hydroxyhexadecanoyl-CoA + NAD+  (cytosol)
   Genes: (SAG0312_RS115205 and unknown gene) or SAG0312_RS115205
   MetaNetX MNXR2906

87. 3-hydroxyacyl-CoA dehydratase (3-hydroxyhexadecanoyl-CoA), EC 4.2.1.17
   (S)-3-Hydroxyhexadecanoyl-CoA <=> H2O + trans-Hexadec-2-enoyl-CoA  (cytosol)
   Genes: WP_000667370.1
   MetaNetX MNXR1871

88. 3-hydroxyadipyl-CoA dehydrogenase (NADH), EC 1.1.1.35
   (3S)-3-Hydroxyadipyl-CoA + NAD+ => H+ + NADH + 3-Oxoadipyl-CoA  (cytosol)
   Genes: (SAG0312_RS115205 and unknown gene) or SAG0312_RS115205
   MetaNetX MNXR60328

89. beta-ketoacyl-ACP synthase, EC 2.3.1.41
   Acetyl-ACP + H+ + Malonyl-[acyl-carrier protein] => acyl carrier protein + Acetoacetyl-ACP + CO2  (cytosol)
   Genes: SAG0312_RS119640 and (SAG0312_RS113635 or SAG0312_RS119615)
   MetaNetX MNXR83172

90. 3-oxoacyl-[acyl-carrier-protein] reductase (n-C4:0), EC 1.1.1.100
   Acetoacetyl-ACP + H+ + NADPH <=> (3R)-3-Hydroxyacyl-[acyl-carrier protein] + NADP+  (cytosol)
   Genes: SAG0312_RS113600 or SAG0312_RS119620
   MetaNetX MNXR74285

91. 3-hydroxyacyl-[acyl-carrier-protein] dehydratase (n-C4:0), EC 4.2.1.59
   (3R)-3-Hydroxyacyl-[acyl-carrier protein] => But-2-enoyl-[acyl-carrier protein] + H2O  (cytosol)
   MetaNetX MNXR71008

92. enoyl-[acyl-carrier-protein] reductase (NADH) (n-C4:0), EC 1.3.1.9
   But-2-enoyl-[acyl-carrier protein] + H+ + NADH => Butyryl-ACP (n-C4:0ACP) + NAD+  (cytosol)

93. 3-oxoacyl-[acyl-carrier-protein] synthase (n-C6:0), EC 2.3.1.41
   Butyryl-ACP (n-C4:0ACP) + H+ + Malonyl-[acyl-carrier protein] => 3-Oxohexanoyl-[acyl-carrier protein] + acyl carrier protein + CO2  (cytosol)
   Genes: SAG0312_RS119640 and (SAG0312_RS113635 or SAG0312_RS119615)
   MetaNetX MNXR81385

94. 3-oxoacyl-[acyl-carrier-protein] reductase (n-C6:0), EC 1.1.1.100
   3-Oxohexanoyl-[acyl-carrier protein] + H+ + NADPH <=> (R)-3-Hydroxyhexanoyl-[acyl-carrier protein] + NADP+  (cytosol)
   Genes: SAG0312_RS119620 or SAG0312_RS113600
   MetaNetX MNXR68190

95. 3-hydroxyacyl-[acyl-carrier-protein] dehydratase (n-C6:0), EC 4.2.1.59
   (R)-3-Hydroxyhexanoyl-[acyl-carrier protein] => H2O + trans-Hex-2-enoyl-[acyl-carrier protein]  (cytosol)
   MetaNetX MNXR68177

96. enoyl-[acyl-carrier-protein] reductase (NADH) (n-C6:0), EC 1.3.1.9
   H+ + NADH + trans-Hex-2-enoyl-[acyl-carrier protein] => Hexanoyl-ACP (n-C6:0ACP) + NAD+  (cytosol)
   MetaNetX MNXR68780

97. 3-oxoacyl-[acyl-carrier-protein] synthase (n-C8:0), EC 2.3.1.41
   H+ + Hexanoyl-ACP (n-C6:0ACP) + Malonyl-[acyl-carrier protein] => 3-Oxooctanoyl-[acyl-carrier protein] + acyl carrier protein + CO2  (cytosol)
   Genes: SAG0312_RS119640 and (SAG0312_RS113635 or SAG0312_RS119615)
   MetaNetX MNXR81386

98. 3-oxoacyl-[acyl-carrier-protein] reductase (n-C8:0), EC 1.1.1.100
   3-Oxooctanoyl-[acyl-carrier protein] + H+ + NADPH <=> (R)-3-Hydroxyoctanoyl-[acyl-carrier protein] + NADP+  (cytosol)
   Genes: SAG0312_RS119620 or SAG0312_RS113600
   MetaNetX MNXR68191

99. 3-hydroxyacyl-[acyl-carrier-protein] dehydratase (n-C8:0), EC 4.2.1.59
   (R)-3-Hydroxyoctanoyl-[acyl-carrier protein] => H2O + trans-Oct-2-enoyl-[acyl-carrier protein]  (cytosol)
   MetaNetX MNXR68178

100. enoyl-[acyl-carrier-protein] reductase (NADH) (n-C8:0), EC 1.3.1.9
   H+ + NADH + trans-Oct-2-enoyl-[acyl-carrier protein] => NAD+ + Octanoyl-ACP (n-C8:0ACP)  (cytosol)
   MetaNetX MNXR68782

101. 3-oxoacyl-[acyl-carrier-protein] synthase (n-C10:0), EC 2.3.1.41
   H+ + Malonyl-[acyl-carrier protein] + Octanoyl-ACP (n-C8:0ACP) => 3-Oxodecanoyl-[acyl-carrier protein] + acyl carrier protein + CO2  (cytosol)
   Genes: (SAG0312_RS119615 or SAG0312_RS113635) and SAG0312_RS119640
   MetaNetX MNXR81380

102. 3-oxoacyl-[acyl-carrier-protein] reductase (n-C10:0), EC 1.1.1.100
   3-Oxodecanoyl-[acyl-carrier protein] + H+ + NADPH <=> (R)-3-Hydroxydecanoyl-[acyl-carrier protein] + NADP+  (cytosol)
   Genes: SAG0312_RS119620 or SAG0312_RS113600
   MetaNetX MNXR68183

103. 3-hydroxyacyl-[acyl-carrier-protein] dehydratase (n-C10:0), EC 4.2.1.59
   (R)-3-Hydroxydecanoyl-[acyl-carrier protein] => H2O + trans-Dec-2-enoyl-[acyl-carrier protein]  (cytosol)
   MetaNetX MNXR68167

104. enoyl-[acyl-carrier-protein] reductase (NADH) (n-C10:0), EC 1.3.1.9
   H+ + NADH + trans-Dec-2-enoyl-[acyl-carrier protein] => Decanoyl-ACP (n-C10:0ACP) + NAD+  (cytosol)
   MetaNetX MNXR68768

105. 3-oxoacyl-[acyl-carrier-protein] synthase (n-C12:0), EC 2.3.1.41
   Decanoyl-ACP (n-C10:0ACP) + H+ + Malonyl-[acyl-carrier protein] => 3-Oxododecanoyl-[acyl-carrier protein] + acyl carrier protein + CO2  (cytosol)
   Genes: (SAG0312_RS119615 or SAG0312_RS113635) and SAG0312_RS119640
   MetaNetX MNXR81381

106. 3-oxoacyl-[acyl-carrier-protein] reductase (n-C12:0), EC 1.1.1.100
   3-Oxododecanoyl-[acyl-carrier protein] + H+ + NADPH <=> (R)-3-Hydroxydodecanoyl-[acyl-carrier protein] + NADP+  (cytosol)
   Genes: SAG0312_RS119620 or SAG0312_RS113600
   MetaNetX MNXR68184

107. 3-hydroxyacyl-[acyl-carrier-protein] dehydratase (n-C12:0), EC 4.2.1.59
   (R)-3-Hydroxydodecanoyl-[acyl-carrier protein] => H2O + trans-Dodec-2-enoyl-[acyl-carrier protein]  (cytosol)
   MetaNetX MNXR68168

108. enoyl-[acyl-carrier-protein] reductase (NADH) (n-C12:0), EC 1.3.1.9
   H+ + NADH + trans-Dodec-2-enoyl-[acyl-carrier protein] => Dodecanoyl-ACP (n-C12:0ACP) + NAD+  (cytosol)
   MetaNetX MNXR68770

109. 3-oxoacyl-[acyl-carrier-protein] synthase (n-C14:0), EC 2.3.1.41
   Dodecanoyl-ACP (n-C12:0ACP) + H+ + Malonyl-[acyl-carrier protein] => 3-Oxotetradecanoyl-[acyl-carrier protein] + acyl carrier protein + CO2  (cytosol)
   Genes: SAG0312_RS119640 and (SAG0312_RS119615 or SAG0312_RS113635)
   MetaNetX MNXR81382

110. 3-oxoacyl-[acyl-carrier-protein] reductase (n-C14:0), EC 1.1.1.100
   3-Oxotetradecanoyl-[acyl-carrier protein] + H+ + NADPH <=> (R)-3-Hydroxytetradecanoyl-[acyl-carrier protein] + NADP+  (cytosol)
   Genes: SAG0312_RS119620 or SAG0312_RS113600
   MetaNetX MNXR68185

111. 3-hydroxyacyl-[acyl-carrier-protein] dehydratase (n-C14:0), EC 4.2.1.59
   (R)-3-Hydroxytetradecanoyl-[acyl-carrier protein] => H2O + trans-Tetradec-2-enoyl-[acyl-carrier protein]  (cytosol)
   MetaNetX MNXR68170

112. enoyl-[acyl-carrier-protein] reductase (NADH) (n-C14:0), EC 1.3.1.9
   H+ + NADH + trans-Tetradec-2-enoyl-[acyl-carrier protein] => Myristoyl-ACP (n-C14:0ACP) + NAD+  (cytosol)
   MetaNetX MNXR68773

113. 3-oxoacyl-[acyl-carrier-protein] synthase (n-C16:0), EC 2.3.1.41
   H+ + Malonyl-[acyl-carrier protein] + Myristoyl-ACP (n-C14:0ACP) => 3-Oxohexadecanoyl-[acyl-carrier protein] + acyl carrier protein + CO2  (cytosol)
   Genes: (SAG0312_RS119615 or SAG0312_RS113635) and SAG0312_RS119640
   MetaNetX MNXR81383

114. 3-oxoacyl-[acyl-carrier-protein] reductase (n-C16:0), EC 1.1.1.100
   3-Oxohexadecanoyl-[acyl-carrier protein] + H+ + NADPH <=> R-3-hydroxypalmitoyl-[acyl-carrier protein] + NADP+  (cytosol)
   Genes: SAG0312_RS113600 or SAG0312_RS119620
   MetaNetX MNXR68186

115. 3-hydroxyacyl-[acyl-carrier-protein] dehydratase (n-C16:0), EC 4.2.1.59
   R-3-hydroxypalmitoyl-[acyl-carrier protein] => H2O + trans-Hexadec-2-enoyl-[acyl-carrier protein]  (cytosol)
   MetaNetX MNXR68172

116. enoyl-[acyl-carrier-protein] reductase (NADH) (n-C16:0), EC 1.3.1.9
   H+ + NADH + trans-Hexadec-2-enoyl-[acyl-carrier protein] => NAD+ + Palmitoyl-ACP (n-C16:0ACP)  (cytosol)
   MetaNetX MNXR74372

117. 3-oxoacyl-[acyl-carrier-protein] synthase (n-C18:0), EC 2.3.1.41
   H+ + Malonyl-[acyl-carrier protein] + Palmitoyl-ACP (n-C16:0ACP) => 3-Oxooctadecanoyl-[acyl-carrier protein] + acyl carrier protein + CO2  (cytosol)
   Genes: SAG0312_RS119640 and (SAG0312_RS119615 or SAG0312_RS113635)
   MetaNetX MNXR79893

118. 3-oxoacyl-[acyl-carrier-protein] reductase (n-C18:0), EC 1.1.1.100
   3-Oxooctadecanoyl-[acyl-carrier protein] + H+ + NADPH <=> (R)-3-Hydroxyoctadecanoyl-[acyl-carrier protein] + NADP+  (cytosol)
   Genes: SAG0312_RS119620 or SAG0312_RS113600
   MetaNetX MNXR27735

119. 3-hydroxyacyl-[acyl-carrier-protein] dehydratase (n-C18:0), EC 4.2.1.59
   (R)-3-Hydroxyoctadecanoyl-[acyl-carrier protein] => H2O + trans-octadec-2-enoyl-[acyl-carrier protein]  (cytosol)
   MetaNetX MNXR27736

120. enoyl-[acyl-carrier-protein] reductase (NADH) (n-C18:0), EC 1.3.1.9
   H+ + NADH + trans-octadec-2-enoyl-[acyl-carrier protein] => NAD+ + Octadecanoyl-ACP (n-C18:0ACP)  (cytosol)
   MetaNetX MNXR27738

Genes: SAG0312_RS119620, SAG0312_RS113600, SAG0312_RS119615, SAG0312_RS113635, SAG0312_RS119640, WP_000667370.1, SAG0312_RS116175, WP_000894041.1, SAG0312_RS115205